One subsystem of AGORA2 Enterococcus faecium E2369, a genome-scale metabolic model of Enterococcus faecium E2369, version 2.01: 6 reactions.

reaction | equation | compartment | EC | gene rule | PMID
Cobinamide adenyltransferase | ATP + Cobinamide + H+ ⇌ Adenosyl cobinamide + triphosphate(5-) | cytosol | 2.5.1.17 | - | -
Adenosyl cobinamide kinase | Adenosyl cobinamide + ATP → Adenosyl cobinamide phosphate + ADP + H+ | cytosol | 2.7.1.156 | - | -
Adenosyl cobinamide phosphate guanyltransferase | Adenosyl cobinamide phosphate + GTP + H+ → Adenosine-GDP-cobinamide + Diphosphate | cytosol | 2.7.1.156 | - | -
Adenosylcobalamin 5-phosphate synthase | Adenosine-GDP-cobinamide + N1-(alpha-D-ribosyl)-5,6-dimethylbenzimidazole → Adenosylcobalamin + GMP + H+ | cytosol | 3.1.3.73 | - | -
Oxygen Independent coproporphyrinogen-III oxidase | 2 S-Adenosyl-L-methionine + Coproporphyrinogen III → 2 CO2 + 2 5-Deoxyadenosine + 2 L-methionine + Protoporphyrinogen IX | cytosol | 1.3.99.22 | - | -
alpha-ribazole 5-phosphate phosphatase | N1-(5-Phospho-alpha-D-ribosyl)-5,6-dimethylbenzimidazole + H2O → phosphate + N1-(alpha-D-ribosyl)-5,6-dimethylbenzimidazole | cytosol | 3.1.3.- | - | -

Subsystem: Vitamin B12 metabolism